One subsystem of 2121.6 (emmamglass/ProbioticsAndWomensHealth), a genome-scale metabolic model of Metamycoplasma orale: 3 reactions.
The model file names no subsystems; reactions are grouped by the subsystem or pathway that their identifiers have in BiGG, VMH, KEGG or MetaCyc, so a group may be only a fragment of its pathway.

reaction | equation | compartment | EC | gene rule | PMID
4-Hydroxyphenylpyruvate:oxygen oxidoreductase (decarboxylating) | O2 + 2 p-hydroxyphenylpyruvate -> 2 4-Hydroxyphenylacetate + 2 CO2 | cytosol | 1.2.3.13 | - | -
1,2-Benzenediol:oxygen oxidoreductase | 2 L-Tyrosine + O2 -> 2 L-Dopa | cytosol | 1.10.3.1 | - | -
3,4-Dihydroxy-L-Phenylalanine:Oxygen Oxidoreductase | 2 L-Dopa + O2 -> 2 Dopaquinone + 2 H2O | cytosol | 1.10.3.1 | - | -

Subsystem: Tyrosine metabolism